Pathway: Degradation of aromatic compounds - Roseivivax sp. THAF197b
KEGG pathway rot01220
Organism: Roseivivax sp. THAF197b (Prokaryotes > Bacteria > Alphaproteobacteria > Roseivivax)
Genes are placed on KEGG's reference pathway by orthology. The organism may not use every step.
Class: Pathway map

[Benzoate degradation, benzoate => catechol / methylbenzoate => methylcatechol (module M00551, complete in this genome)]
1. Benzoate => (1R,6S)-1,6-Dihydroxycyclohexa-2,4-diene-1-carboxylate. Benzoate + NADH + H+ + Oxygen <=> (1R,6S)-1,6-Dihydroxycyclohexa-2,4-diene-1-carboxylate + NAD+ (R05621, EC 1.14.12.10). Catalysed by benzoate/toluate 1,2-dioxygenase subunit alpha: cbdA (FIV09_19515); benzoate/toluate 1,2-dioxygenase subunit beta: cbdB (FIV09_19520); benzoate/toluate 1,2-dioxygenase reductase component: benC (FIV09_19525).
2. (1R,6S)-1,6-Dihydroxycyclohexa-2,4-diene-1-carboxylate => Catechol. (1R,6S)-1,6-Dihydroxycyclohexa-2,4-diene-1-carboxylate + NAD+ <=> Catechol + NADH + CO2 + H+ (R00813, EC 1.3.1.25). Catalysed by dihydroxycyclohexadiene carboxylate dehydrogenase: ycdF3 (FIV09_19530).
3. New starting compound: Toluate => cis-1,2-Dihydroxy-4-methylcyclohexa-3,5-diene-1-carboxylate. Toluate + Oxygen + NADH + H+ <=> cis-1,2-Dihydroxy-4-methylcyclohexa-3,5-diene-1-carboxylate + NAD+ (R05290, EC 1.14.12.-). Catalysed by benzoate/toluate 1,2-dioxygenase subunit alpha: cbdA; benzoate/toluate 1,2-dioxygenase subunit beta: cbdB; benzoate/toluate 1,2-dioxygenase reductase component: benC.
4. cis-1,2-Dihydroxy-4-methylcyclohexa-3,5-diene-1-carboxylate => 4-Methylcatechol. cis-1,2-Dihydroxy-4-methylcyclohexa-3,5-diene-1-carboxylate + NAD+ <=> 4-Methylcatechol + CO2 + NADH + H+ (R05292, EC 1.3.1.67). Catalysed by dihydroxycyclohexadiene carboxylate dehydrogenase: ycdF3.
5. New starting compound: o-Toluate => 1,2-Dihydroxy-6-methylcyclohexa-3,5-dienecarboxylate. o-Toluate + Oxygen + NADH + H+ <=> 1,2-Dihydroxy-6-methylcyclohexa-3,5-dienecarboxylate + NAD+ (R05428, EC 1.14.12.-). Catalysed by benzoate/toluate 1,2-dioxygenase subunit alpha: cbdA; benzoate/toluate 1,2-dioxygenase subunit beta: cbdB; benzoate/toluate 1,2-dioxygenase reductase component: benC.
6. 1,2-Dihydroxy-6-methylcyclohexa-3,5-dienecarboxylate => 2,3-Dihydroxytoluene. 1,2-Dihydroxy-6-methylcyclohexa-3,5-dienecarboxylate + NAD+ <=> 2,3-Dihydroxytoluene + NADH + CO2 + H+ (R05314, EC 1.3.1.68). Catalysed by dihydroxycyclohexadiene carboxylate dehydrogenase: ycdF3.
7. New starting compound: m-Methylbenzoate => 1,6-Dihydroxy-5-methylcyclohexa-2,4-dienecarboxylate. m-Methylbenzoate + NADH + Oxygen + H+ <=> 1,6-Dihydroxy-5-methylcyclohexa-2,4-dienecarboxylate + NAD+ (R05665, EC 1.14.12.-). Catalysed by benzoate/toluate 1,2-dioxygenase subunit alpha: cbdA; benzoate/toluate 1,2-dioxygenase subunit beta: cbdB; benzoate/toluate 1,2-dioxygenase reductase component: benC.
8. 1,6-Dihydroxy-5-methylcyclohexa-2,4-dienecarboxylate => 2,3-Dihydroxytoluene. 1,6-Dihydroxy-5-methylcyclohexa-2,4-dienecarboxylate + NAD+ <=> 2,3-Dihydroxytoluene + CO2 + NADH + H+ (R05309, EC 1.3.1.-). Catalysed by dihydroxycyclohexadiene carboxylate dehydrogenase: ycdF3.

[Phthalate degradation, phthalate => protocatechuate (module M00623, complete in this genome)]
1. Phthalate => cis-4,5-Dihydroxycyclohexa-1(6),2-diene-1,2-dicarboxylate. Phthalate + Oxygen + NADH + H+ <=> cis-4,5-Dihydroxycyclohexa-1(6),2-diene-1,2-dicarboxylate + NAD+ (R03630, EC 1.14.12.7). Catalysed by phthalate 4,5-dioxygenase: pht5 (FIV09_12260); phthalate 4,5-dioxygenase reductase component: pht2 (FIV09_12210).
2. cis-4,5-Dihydroxycyclohexa-1(6),2-diene-1,2-dicarboxylate => 4,5-Dihydroxyphthalate. cis-4,5-Dihydroxycyclohexa-1(6),2-diene-1,2-dicarboxylate + NAD+ <=> 4,5-Dihydroxyphthalate + NADH + H+ (R05275, EC 1.3.1.64). Catalysed by phthalate 4,5-cis-dihydrodiol dehydrogenase: pht3 (FIV09_12215).
3. 4,5-Dihydroxyphthalate => 3,4-Dihydroxybenzoate. 4,5-Dihydroxyphthalate <=> 3,4-Dihydroxybenzoate + CO2 (R01635, EC 4.1.1.55). Catalysed by 4,5-dihydroxyphthalate decarboxylase: pht1 (FIV09_09515), pht4 (FIV09_12220).

[Catechol ortho-cleavage, catechol => 3-oxoadipate (module M00568, partly present)]
1. Catechol => cis,cis-Muconate. Catechol + Oxygen <=> cis,cis-Muconate (R00817, EC 1.13.11.1). Catalysed by catechol 1,2-dioxygenase: npcC (FIV09_19565).
2. cis,cis-Muconate <=> (S)-5-Oxo-2,5-dihydrofuran-2-acetate (R06989, EC 5.5.1.1). Catalysed by muconate cycloisomerase: catB (FIV09_19510).
3. (S)-5-Oxo-2,5-dihydrofuran-2-acetate => 2-Oxo-2,3-dihydrofuran-5-acetate. Reaction R06990. No gene is listed for this step.
4. 2-Oxo-2,3-dihydrofuran-5-acetate => 3-Oxoadipate. 2-Oxo-2,3-dihydrofuran-5-acetate + H2O <=> 3-Oxoadipate (R02991, EC 3.1.1.24). Catalysed by 3-oxoadipate enol-lactonase: catD2 (FIV09_08340), catD3 (FIV09_13230).

[Further reactions]
Catechol => 2-Hydroxymuconate semialdehyde. Catechol + Oxygen <=> 2-Hydroxymuconate semialdehyde (R00816, EC 1.13.11.2). Catalysed by catechol 2,3-dioxygenase: catE (FIV09_03495).
4-Methylcatechol => 2-Hydroxy-5-methyl-cis,cis-muconic semialdehyde. 4-Methylcatechol + Oxygen <=> 2-Hydroxy-5-methyl-cis,cis-muconic semialdehyde (R05295, EC 1.13.11.2). Catalysed by catechol 2,3-dioxygenase: catE.
trans-Cinnamate => cis-3-(3-Carboxyethenyl)-3,5-cyclohexadiene-1,2-diol. trans-Cinnamate + Oxygen + NADH + H+ <=> cis-3-(3-Carboxyethenyl)-3,5-cyclohexadiene-1,2-diol + NAD+ (R06783, EC 1.14.12.19). Catalysed by 3-phenylpropionate/trans-cinnamate dioxygenase ferredoxin reductase component: fdr (FIV09_15880).
trans-3-Hydroxycinnamate => trans-2,3-Dihydroxycinnamate. trans-3-Hydroxycinnamate + Oxygen + NADH + H+ <=> trans-2,3-Dihydroxycinnamate + H2O + NAD+ (R06787, EC 1.14.13.127). Catalysed by 3-(3-hydroxy-phenyl)propionate hydroxylase: mhpA (FIV09_08430).
4-Methylcatechol => 3-Methyl-cis,cis-hexadienedioate. 4-Methylcatechol + Oxygen <=> 3-Methyl-cis,cis-hexadienedioate (R05299, EC 1.13.11.1). Catalysed by catechol 1,2-dioxygenase: npcC.
3-Methyl-cis,cis-hexadienedioate <=> 3-Methylmuconolactone (R09229, EC 5.5.1.1). Catalysed by muconate cycloisomerase: catB.
Toluate => cis-1,2-Dihydroxy-4-methylcyclohexa-3,5-diene-1-carboxylate. Toluate + Oxygen + NADPH + H+ <=> cis-1,2-Dihydroxy-4-methylcyclohexa-3,5-diene-1-carboxylate + NADP+ (R05291, EC 1.14.12.-). Catalysed by benzoate/toluate 1,2-dioxygenase subunit alpha: cbdA; benzoate/toluate 1,2-dioxygenase subunit beta: cbdB; benzoate/toluate 1,2-dioxygenase reductase component: benC.
cis-1,2-Dihydroxy-4-methylcyclohexa-3,5-diene-1-carboxylate => 4-Methylcatechol. cis-1,2-Dihydroxy-4-methylcyclohexa-3,5-diene-1-carboxylate + NADP+ <=> 4-Methylcatechol + CO2 + NADPH + H+ (R05293, EC 1.3.1.67). Catalysed by dihydroxycyclohexadiene carboxylate dehydrogenase: ycdF3.
3,4-Dihydroxybenzoate => 3-Carboxy-cis,cis-muconate. 3,4-Dihydroxybenzoate + Oxygen <=> 3-Carboxy-cis,cis-muconate (R01631, EC 1.13.11.3). Catalysed by protocatechuate 3,4-dioxygenase, alpha subunit: pcaG (FIV09_18975); protocatechuate 3,4-dioxygenase, beta subunit: pcaH (FIV09_18980).
3-Carboxy-cis,cis-muconate => 2-Carboxy-2,5-dihydro-5-oxofuran-2-acetate. 2-Carboxy-2,5-dihydro-5-oxofuran-2-acetate <=> 3-Carboxy-cis,cis-muconate (R03307, EC 5.5.1.2). Catalysed by 3-carboxy-cis,cis-muconate cycloisomerase: pcaB (FIV09_13240).
2-Carboxy-2,5-dihydro-5-oxofuran-2-acetate => 2-Oxo-2,3-dihydrofuran-5-acetate. 2-Carboxy-2,5-dihydro-5-oxofuran-2-acetate <=> 2-Oxo-2,3-dihydrofuran-5-acetate + CO2 (R03470, EC 4.1.1.44). Catalysed by 4-carboxymuconolactone decarboxylase: FIV09_05015, FIV09_08350, FIV09_18985.
4-Hydroxybenzoate => 3,4-Dihydroxybenzoate. 4-Hydroxybenzoate + Oxygen + NADPH + H+ <=> 3,4-Dihydroxybenzoate + NADP+ + H2O (R01298, EC 1.14.13.2). Catalysed by p-hydroxybenzoate 3-monooxygenase: pobA (FIV09_18970).
Benzoate => (1R,6S)-1,6-Dihydroxycyclohexa-2,4-diene-1-carboxylate. Benzoate + NADPH + H+ + Oxygen <=> (1R,6S)-1,6-Dihydroxycyclohexa-2,4-diene-1-carboxylate + NADP+ (R05622, EC 1.14.12.10). Catalysed by benzoate/toluate 1,2-dioxygenase subunit alpha: cbdA; benzoate/toluate 1,2-dioxygenase subunit beta: cbdB; benzoate/toluate 1,2-dioxygenase reductase component: benC.
2,3-Dihydroxytoluene => 2-Hydroxy-6-keto-2,4-heptadienoate. 2,3-Dihydroxytoluene + Oxygen <=> 2-Hydroxy-6-keto-2,4-heptadienoate (R04089, EC 1.13.11.2). Catalysed by catechol 2,3-dioxygenase: catE.
3-Vinylcatechol => 2-Hydroxy-6-oxoocta-2,4,7-trienoate. 3-Vinylcatechol + Oxygen <=> 2-Hydroxy-6-oxoocta-2,4,7-trienoate (R05404, EC 1.13.11.2). Catalysed by catechol 2,3-dioxygenase: catE.
3-(3-Hydroxyphenyl)propanoic acid => 3-(2,3-Dihydroxyphenyl)propanoate. 3-(3-Hydroxyphenyl)propanoic acid + Oxygen + NADH + H+ <=> 3-(2,3-Dihydroxyphenyl)propanoate + H2O + NAD+ (R06786, EC 1.14.13.127). Catalysed by 3-(3-hydroxy-phenyl)propionate hydroxylase: mhpA.
Phenylpropanoate => cis-3-(Carboxy-ethyl)-3,5-cyclo-hexadiene-1,2-diol. Phenylpropanoate + Oxygen + NADH + H+ <=> cis-3-(Carboxy-ethyl)-3,5-cyclo-hexadiene-1,2-diol + NAD+ (R06782, EC 1.14.12.19). Catalysed by 3-phenylpropionate/trans-cinnamate dioxygenase ferredoxin reductase component: fdr.
1-Hydroxymethylnaphthalene => 1-Naphthaldehyde. 1-Hydroxymethylnaphthalene + NAD+ <=> 1-Naphthaldehyde + NADH + H+ (R06917, EC 1.1.1.1). Catalysed by S-(hydroxymethyl)glutathione dehydrogenase / alcohol dehydrogenase: flhA (FIV09_03535), FIV09_13250.
(2-Naphthyl)methanol => 2-Naphthaldehyde. (2-Naphthyl)methanol + NAD+ <=> 2-Naphthaldehyde + NADH + H+ (R06927, EC 1.1.1.1). Catalysed by S-(hydroxymethyl)glutathione dehydrogenase / alcohol dehydrogenase: flhA, FIV09_13250.
2-Fluorobenzoate => 6-Fluorocyclohexadiene-cis,cis-1,2-diol-1-carboxylate. 2-Fluorobenzoate + NADH + H+ + Oxygen <=> 6-Fluorocyclohexadiene-cis,cis-1,2-diol-1-carboxylate + NAD+ (R08101, EC 1.14.12.10). Catalysed by benzoate/toluate 1,2-dioxygenase subunit alpha: cbdA; benzoate/toluate 1,2-dioxygenase subunit beta: cbdB; benzoate/toluate 1,2-dioxygenase reductase component: benC.
3-Fluorobenzoate => 5-Fluorocyclohexadiene-cis,cis-1,2-diol-1-carboxylate. 3-Fluorobenzoate + NADH + H+ + Oxygen <=> 5-Fluorocyclohexadiene-cis,cis-1,2-diol-1-carboxylate + NAD+ (R08109, EC 1.14.12.10). Catalysed by benzoate/toluate 1,2-dioxygenase subunit alpha: cbdA; benzoate/toluate 1,2-dioxygenase subunit beta: cbdB; benzoate/toluate 1,2-dioxygenase reductase component: benC.
5-Fluorocyclohexadiene-cis,cis-1,2-diol-1-carboxylate => 4-Fluorocatechol. 5-Fluorocyclohexadiene-cis,cis-1,2-diol-1-carboxylate + NAD+ <=> 4-Fluorocatechol + NADH + CO2 + H+ (R08112, EC 1.3.1.25). Catalysed by dihydroxycyclohexadiene carboxylate dehydrogenase: ycdF3.
4-Fluorobenzoate => 4-Fluorocyclohexadiene-cis,cis-1,2-diol-1-carboxylate. 4-Fluorobenzoate + NADH + H+ + Oxygen <=> 4-Fluorocyclohexadiene-cis,cis-1,2-diol-1-carboxylate + NAD+ (R08110, EC 1.14.12.10). Catalysed by benzoate/toluate 1,2-dioxygenase subunit alpha: cbdA; benzoate/toluate 1,2-dioxygenase subunit beta: cbdB; benzoate/toluate 1,2-dioxygenase reductase component: benC.
4-Fluorocyclohexadiene-cis,cis-1,2-diol-1-carboxylate => 4-Fluorocatechol. 4-Fluorocyclohexadiene-cis,cis-1,2-diol-1-carboxylate + NAD+ <=> 4-Fluorocatechol + NADH + CO2 + H+ (R08113, EC 1.3.1.25). Catalysed by dihydroxycyclohexadiene carboxylate dehydrogenase: ycdF3.

[Modules complete in this genome]
Benzoate degradation, benzoate => catechol / methylbenzoate => methylcatechol (M00551)
Phthalate degradation, phthalate => protocatechuate (M00623)
